A KEGG organism pathway
Organism: Cupriavidus sp. P-10 (Prokaryotes > Bacteria > Betaproteobacteria > Cupriavidus)
Genes are placed on KEGG's reference pathway by orthology. The organism may not use every step.
Only part of this genome's gene assignments is listed here.

## Reactions
- 5-Aminopentanoate <=> 5-Oxopentanoate. 5-Aminopentanoate + 2-Oxoglutarate <=> 5-Oxopentanoate + L-Glutamate (R02274, EC 2.6.1.48). Catalysed by 4-aminobutyrate aminotransferase / (S)-3-amino-2-methylpropionate transaminase / 5-aminovalerate transaminase: gabT (CTP10_R72180).
- Glutarate + 2-Oxoglutarate => (S)-2-Hydroxyglutarate + Succinate. Glutarate + 2-Oxoglutarate + Oxygen <=> (S)-2-Hydroxyglutarate + Succinate + CO2 (R12216, EC 1.14.11.64). Catalysed by glutarate dioxygenase: csiD (CTP10_R65320), csiD (CTP10_R77000).
- Glutarate => Glutaryl-CoA. Glutarate + Succinyl-CoA <=> Glutaryl-CoA + Succinate (R13035, EC 2.8.3.-). Catalysed by glutaryl-CoA transferase: CTP10_R48240.
- Acetoacetyl-CoA => Acetyl-CoA. 2 Acetyl-CoA <=> CoA + Acetoacetyl-CoA (R00238, EC 2.3.1.9). Catalysed by acetyl-CoA C-acetyltransferase: CTP10_R01160, CTP10_R12530, CTP10_R12580, CTP10_R15110, CTP10_R15580, CTP10_R37230, CTP10_R48210, CTP10_R49080, CTP10_R49090, CTP10_R49270, CTP10_R63110, bktB (CTP10_R80510).
- [Dihydrolipoyllysine-residue succinyltransferase] S-glutaryldihydrolipoyllysine => Glutaryl-CoA. Glutaryl-CoA + Enzyme N6-(dihydrolipoyl)lysine <=> CoA + [Dihydrolipoyllysine-residue succinyltransferase] S-glutaryldihydrolipoyllysine (R02571, EC 2.3.1.61). Catalysed by 2-oxoglutarate dehydrogenase E2 component (dihydrolipoamide succinyltransferase): odhB (CTP10_R20220).
- Enzyme N6-(dihydrolipoyl)lysine => Enzyme N6-(lipoyl)lysine. Enzyme N6-(dihydrolipoyl)lysine + NAD+ <=> Enzyme N6-(lipoyl)lysine + NADH + H+ (R07618, EC 1.8.1.4). Catalysed by dihydrolipoyl dehydrogenase: CTP10_R43770, CTP10_R66140.
- 4-Trimethylammoniobutanal => 4-Trimethylammoniobutanoate. 4-Trimethylammoniobutanal + NAD+ + H2O <=> 4-Trimethylammoniobutanoate + NADH + H+ (R03283, EC 1.2.1.3). Catalysed by aldehyde dehydrogenase (NAD+): CTP10_R17300.

Name of this pathway: Lysine degradation - Cupriavidus sp. P-10
KEGG pathway cupp00310
Class: Metabolism > Amino acid metabolism
